One subsystem of AGORA2 Escherichia coli O32 H37 str P4, a genome-scale metabolic model of Escherichia coli O32 H37 str P4, version 2.01: 20 reactions and 21 genes.

1. Methyltransferase, EC 2.1.1.-
   5 Methyltetrahydropteroyltri L glutamate + S-Adenosyl-L-homocysteine + H+ ⇌ S-Adenosyl-L-methionine + Tetrahydropteroyltri L glutamate  (cytosol)
   Genes: UWO_RS05470
   MetaNetX MNXR29256

2. S-adenosylhomocysteine nucleosidase reversible, EC 3.2.2.9
   S-Adenosyl-L-homocysteine + H2O ⇌ Adenine + S-Ribosyl-L-homocysteine  (cytosol)
   Genes: UWO_RS02945 and UWO_RS02945
   MetaNetX MNXR579

3. S-ribosylhomocysteine cleavage enzyme, EC 4.4.1.21
   S-Ribosyl-L-homocysteine → 4,5-dihydroxy-2,3-pentanedione + L-homocysteine  (cytosol)
   Genes: UWO_RS02870
   MetaNetX MNXR4623

4. Cystathionine Beta-Synthase, EC 4.2.1.22
   L-homocysteine + L-serine → L-cystathionine + H2O  (cytosol)
   Genes: 1167694.3.1291_5.peg or 1167694.3.1299_7.peg
   Rhea 10115; KEGG R01290; MetaNetX MNXR97019

5. cystathionine b-lyase, EC 4.4.1.8
   L-cystathionine + H2O → L-homocysteine + Ammonium + Pyruvate  (cytosol)
   Genes: UWO_RS06915
   MetaNetX MNXR93712

6. Methionine Synthase, EC 2.1.1.13
   5-Methyltetrahydrofolate + L-homocysteine → H+ + L-methionine + 5,6,7,8-Tetrahydrofolate  (cytosol)
   Genes: 1167694.3.3897.peg
   Rhea 11175; KEGG R00946; MetaNetX MNXR101481

7. Methionine Adenosyltransferase, EC 2.5.1.6
   ATP + H2O + L-methionine → S-Adenosyl-L-methionine + phosphate + Diphosphate  (cytosol)
   Genes: UWO_RS06350
   Rhea 21083; KEGG R00177; MetaNetX MNXR101407

8. L-methionine-S-oxide reductase, reversible, EC 1.8.4.13, 1.8.4.14
   L-Methionine Sulfoxide + Reduced thioredoxin ⇌ H2O + L-methionine + Oxidized thioredoxin  (cytosol)
   Genes: UWO_RS15280
   MetaNetX MNXR83306

9. cysteine synthase (Thiosulfate), EC 2.5.1.47
   O-Acetyl-L-serine + Reduced thioredoxin + thiosulfate(2-) ⇌ Acetate + L-cysteine + H+ + Sulfite + Oxidized thioredoxin  (cytosol)
   Genes: UWO_RS16445
   MetaNetX MNXR82091

10. Cysteine Desulfhydrase, EC 4.4.1.1
   L-cysteine + H2O → Hydrogen sulfide + Ammonium + Pyruvate  (cytosol)
   Genes: UWO_RS06915
   MetaNetX MNXR82085

11. cysteine synthase, EC 2.5.1.47
   O-Acetyl-L-serine + Hydrogen sulfide → Acetate + L-cysteine + H+  (cytosol)
   Genes: 1167694.3.1291_5.peg or 1167694.3.1299_7.peg
   MetaNetX MNXR30965

12. O-Acetyl-L-homoserine succinate-lyase (adding cysteine), EC 2.5.1.48
   O-Acetyl-L-homoserine + L-cysteine → Acetate + L-cystathionine + H+  (cytosol)
   Genes: 1167694.3.3139.peg
   MetaNetX MNXR79604

13. O-succinylhomoserine lyase reversible, EC 4.2.99.9
   L-cysteine + O-Succinyl-L-homoserine ⇌ L-cystathionine + H+ + Succinate  (cytosol)
   Genes: UWO_RS07735
   MetaNetX MNXR15065

14. O-succinylhomoserine lyase (elimination), reversible, EC 4.2.99.9
   H2O + O-Succinyl-L-homoserine ⇌ 2-Oxobutanoate + H+ + Ammonium + Succinate  (cytosol)
   Genes: UWO_RS07735
   MetaNetX MNXR84197

15. 5 methyltetrahydropteroyltriglutamate homocysteine S methyltransferase, EC 2.1.1.14
   5 Methyltetrahydropteroyltri L glutamate + L-homocysteine → L-methionine + Tetrahydropteroyltri L glutamate  (cytosol)
   Genes: 1167694.3.3631_18.peg
   MetaNetX MNXR7613

16. homoserine O-succinyltransferase, EC 2.3.1.46
   L-homoserine + Succinyl-CoA → CoA + O-Succinyl-L-homoserine  (cytosol)
   Genes: 1167694.3.3905.peg
   MetaNetX MNXR3051

17. RE3009C
   Phosphoadenosine phosphosulfate + Reduced thioredoxin → 2 H+ + adenosine 3,5-bismonophosphate(4-) + Sulfite + Oxidized thioredoxin  (cytosol)
   Genes: unknown gene and UWO_RS10610
   MetaNetX MNXR83571

18. Serine acetyltransferase (EC 2.3.1.30)
   Acetyl-CoA + L-serine → O-Acetyl-L-serine + CoA  (cytosol)
   Genes: 1167694.3.1847_1.peg or 1167694.3.2212_4.peg
   MetaNetX MNXR4808

19. 2-keto-4-methylthiobutyrate transamination, EC 2.6.1.5, 2.6.1.57
   2-keto-4-methylthiobutyrate + L-glutamate → 2-Oxoglutarate + L-methionine  (cytosol)
   Genes: UWO_RS05070
   KEGG R07396; MetaNetX MNXR95923

20. L-Serine Ammonia-Lyase Ec:4.3.1.17
   L-serine → Ammonium + Pyruvate  (cytosol)
   Genes: (UWO_RS13905 or UWO_RS10785 or UWO_RS22460) and (UWO_RS13905 or UWO_RS22460 or UWO_RS10785)
   MetaNetX MNXR84190

Genes: UWO_RS05470, UWO_RS02945, UWO_RS06915, 1167694.3.1291_5.peg, 1167694.3.1299_7.peg, UWO_RS16445, 1167694.3.3905.peg, UWO_RS06350, 1167694.3.3139.peg, 1167694.3.3897.peg, UWO_RS15280, 1167694.3.3631_18.peg, UWO_RS10610, UWO_RS02870, 1167694.3.1847_1.peg, 1167694.3.2212_4.peg, UWO_RS07735, UWO_RS05070, UWO_RS13905, UWO_RS10785, UWO_RS22460

Subsystem: Methionine and cysteine metabolism